KBase model GCF_000355765.4, a genome-scale metabolic model of Nitrosospira lacus: subsystems with one or two reactions
The model file names no subsystems; reactions are grouped by the subsystem or pathway that their identifiers have in BiGG, VMH, KEGG or MetaCyc, so a group may be only a fragment of its pathway.

1. Sulfate adenyltransferase
   H2O + ATP + GTP + Sulfate ⇌ Phosphate + PPi + GDP + H+ + APS  (cytosol)
   Genes: EBAPG3_RS12240 and EBAPG3_RS12245
2. O3-acetyl-L-serine:thiosulfate 2-amino-2-carboxyethyltransferase (reducing, L-cysteine-forming), EC 2.5.1.47, 2.5.1.49
   H2S2O3 + O-Acetyl-L-serine + trdrd → Acetate + H+ + Sulfite + L-Cysteine + trdox  (cytosol)
   Genes: EBAPG3_RS13370 and EBAPG3_RS06470
Subsystem: Cysteine Metabolism

1. ATP:D-fructose-6-phosphate 1-phosphotransferase, EC 2.7.1.11
   ATP + D-fructose-6-phosphate ⇌ ADP + H+ + D-fructose-1,6-bisphosphate  (cytosol)
   Genes: EBAPG3_RS05920
2. D-fructose-1,6-bisphosphate D-glyceraldehyde-3-phosphate-lyase (glycerone-phosphate-forming), EC 4.1.2.13
   D-fructose-1,6-bisphosphate ⇌ Glycerone-phosphate + Glyceraldehyde3-phosphate  (cytosol)
   Genes: EBAPG3_RS04040 or EBAPG3_RS07350
Subsystem: Methane metabolism

1. sn-glycerol 3-phosphate:ubiquinone-8 oxidoreductase, EC 1.1.5.3, 1.1.99.5
   Glycerol-3-phosphate + Ubiquinone-8 → Glycerone-phosphate + Ubiquinol-8  (cytosol)
   Genes: EBAPG3_RS10025
2. anaerobic glycerol-3-phosphate dehydrogenase, EC 1.1.5.3, 1.1.99.5
   Glycerol-3-phosphate + 2-Demethylmenaquinone 8 → Glycerone-phosphate + 2-Demethylmenaquinol 8  (cytosol)
   Genes: EBAPG3_RS10025
Subsystem: glycerol-3-phosphate to cytochrome bo oxidase electron transfer

1. diphosphate phosphohydrolase, EC 3.6.1.1
   H2O + PPi → 2 Phosphate + H+  (cytosol)
   Genes: EBAPG3_RS02950 and EBAPG3_RS13465
Subsystem: (aminomethyl)phosphonate degradation

1. ATP:acetate phosphotransferase, EC 2.7.2.1, 2.7.2.15
   ATP + Acetate ⇌ ADP + Acetylphosphate  (cytosol)
   Genes: EBAPG3_RS12995
Subsystem: Taurine and hypotaurine metabolism

1. H2Ot5
   H2O [cytosol] → H2O [extracellular space]
Subsystem: Transport, Vacuolar

1. 1D-myo-Inositol 1-phosphate phosphohydrolase, EC 3.1.3.25
   H2O + Inositol 1-phosphate → Phosphate + L-Inositol  (cytosol)
   Genes: EBAPG3_RS04005 and EBAPG3_RS05505
2. 1D-myo-Inositol 4-phosphate phosphohydrolase, EC 3.1.3.25
   H2O + Inositol 4-phosphate → Phosphate + L-Inositol  (cytosol)
   Genes: EBAPG3_RS04005 and EBAPG3_RS05505
Subsystem: Inositol phosphate metabolism

1. dihydroorotic acid (menaquinone-8), EC 1.3.3.1
   S-Dihydroorotate + Menaquinone 8 → Orotate + Menaquinol 8  (cytosol)
   Genes: EBAPG3_RS02915
Subsystem: Purine and Pyrimidine Biosynthesis

1. UDP-N-acetyl-D-mannosamine:N-acetyl-beta-D-glucosaminyldiphosphoundecaprenol beta-1,4-N-acetylmannosaminyltransferase, EC 2.4.1.187
   UDP-N-acetyl-D-mannosamine + Undecaprenyl diphospho N-acetyl-glucosamine ⇌ UDP + N-Acetyl-beta-D-mannosaminyl-1,4-N-acetyl-D- glucosaminyldiphosphoundecaprenol  (cytosol)
   Genes: EBAPG3_RS01415
Subsystem: poly(ribitol phosphate) wall teichoic acid biosynthesis I (B. subtilis)

1. nitric-oxide:oxidized azurin oxidoreductase, EC 1.7.2.1
   H2O + NO + Oxidized azurin ⇌ 2 H+ + Nitrite + Reduced azurin  (cytosol)
   Genes: EBAPG3_RS03150 and EBAPG3_RS01595
2. carbonate hydro-lyase (carbon-dioxide-forming), EC 4.2.1.1
   H+ + H2CO3 ⇌ H2O + CO2  (cytosol)
   Genes: EBAPG3_RS04345 and EBAPG3_RS07825
Subsystem: Nitrogen metabolism

1. glycerol transport in/out via diffusion reversible
   Glycerol [cytosol] ⇌ Glycerol [extracellular space]
   Genes: EBAPG3_RS13135
Subsystem: glycerol degradation I

1. trans-hexaprenyltranstransferase, EC 2.5.1.-, 2.5.1.30
   Isopentenyldiphosphate + all-trans-Hexaprenyl diphosphate → PPi + H+ + all-trans-Heptaprenyl diphosphate  (cytosol)
   Genes: EBAPG3_RS11885
Subsystem: Teichoic acid biosynthesis

1. acyl-CoA:sn-glycerol-3-phosphate 1-O-acyltransferase, EC 2.3.1.15
   Glycerol-3-phosphate + strcoa → CoA + 1-octadecanoyl-sn-glycerol 3-phosphate  (cytosol)
   Genes: EBAPG3_RS12625 and EBAPG3_RS13330
Subsystem: superpathway of phospholipid biosynthesis I (bacteria)

1. Undecaprenyl-diphospho-N-acetylmuramoyl-(N-acetylglucosamine)-, EC 6.3.1.2
   ATP + NH3 + Undecaprenyl-diphospho-N-acetylmuramoyl-(N-acetylglucosamine)-L-alanyl-D-glutamyl-L-lysyl-D-alanyl-D-alanine → ADP + Phosphate + H+ + Undecaprenyl-diphospho-N-acetylmuramoyl-(N-acetylglucosamine)-L-alanyl-D-glutaminyl-L-lysyl-D-alanyl-D-alanine  (cytosol)
   Genes: EBAPG3_RS14625
Subsystem: Peptidoglycan Metabolism

1. AMP,sulfite:thioredoxin-disulfide oxidoreductase(adenosine-5'-phosphosulfate-forming), EC 1.8.4.10
   APS + trdrd → AMP + H+ + Sulfite + trdox  (cytosol)
   Genes: EBAPG3_RS12250
2. adenosine 3',5'-bisphosphate,sulfite:oxidized-thioredoxin oxidoreductase (3'-phosphoadenosine-5'-phosphosulfate -forming), EC 1.8.4.8
   3-phosphoadenylylsulfate + trdrd → Adenosine 3-5-bisphosphate + H+ + Sulfite + trdox  (cytosol)
   Genes: EBAPG3_RS12250
Subsystem: Sulfur metabolism

1. UTP:alpha-D-glucose-1-phosphate uridylyltransferase, EC 2.7.7.9
   UTP + Glucose-1-phosphate ⇌ PPi + UDP-glucose  (cytosol)
   Genes: EBAPG3_RS05385
Subsystem: Pentose and glucuronate interconversions

1. ATP:D-tagatose-6-phosphate 1-phosphotransferase, EC 2.7.1.11, 2.7.1.144, 2.7.1.56
   ATP + D-Tagatose 6-phosphate ⇌ ADP + H+ + D-Tagatose 1,6-biphosphate  (cytosol)
   Genes: EBAPG3_RS05920
2. UDPglucose 4-epimerase, EC 5.1.3.2
   UDP-glucose ⇌ UDP-galactose  (cytosol)
   Genes: EBAPG3_RS01410
Subsystem: Galactose metabolism

1. Superoxide:superoxide oxidoreductase, EC 1.15.1.1
   2 H+ + 2 O2- → O2 + H2O2  (cytosol)
   Genes: EBAPG3_RS04555
Subsystem: superoxide radicals degradation

1. GTP 7,8-8,9-dihydrolase, EC 3.5.4.16
   H2O + GTP → Formate + H+ + 7,8-Dihydroneopterin 3'-triphosphate  (cytosol)
   Genes: EBAPG3_RS00505 or EBAPG3_RS01530
2. 1,4-dihydroxy-2-naphthoate octaprenyltransferase, EC 2.5.1.74
   1-4-Dihydroxy-2-naphthoate + Farnesylfarnesylgeraniol → CO2 + PPi + 2-Demethylmenaquinol 8  (cytosol)
Subsystem: superpathway of chorismate metabolism

1. 6-Amino-2-oxohexanoate cyclation
   2-Oxo-6-aminocaproate → H2O + H+ + delta1-Piperideine-2-carboxylate  (cytosol)
2. Butanoyl-CoA:(acceptor) 2,3-oxidoreductase, EC 1.3.1.44, 1.3.8.1
   NADH + H+ + Crotonyl-CoA → NAD + Butyryl-CoA  (cytosol)
   Genes: EBAPG3_RS02360
Subsystem: Lysine degradation

1. fumarate reductase, EC 1.3.99.1
   Fumarate + Menaquinol 8 ⇌ Succinate + Menaquinone 8  (cytosol)
   Genes: EBAPG3_RS06395 or (EBAPG3_RS06400 and EBAPG3_RS06405) or (EBAPG3_RS06380 and EBAPG3_RS06395)
2. fumarate reductase, EC 1.3.99.1
   Fumarate + 2-Demethylmenaquinol 8 ⇌ Succinate + 2-Demethylmenaquinone 8  (cytosol)
   Genes: EBAPG3_RS06395 or (EBAPG3_RS06400 and EBAPG3_RS06405) or (EBAPG3_RS06380 and EBAPG3_RS06395)
Subsystem: Citric Acid Cycle

1. NADH dehydrogenase (ubiquinone-8 & 3.5 protons), EC 1.6.5.3
   NADH [cytosol] + 4.5 H+ [cytosol] + Ubiquinone-8 [cytosol] ⇌ NAD [cytosol] + 3.5 H+ [extracellular space] + Ubiquinol-8 [cytosol]
   Genes: EBAPG3_RS12480 and EBAPG3_RS12465 and EBAPG3_RS12515 and EBAPG3_RS12460 and EBAPG3_RS12505 and EBAPG3_RS12495 and EBAPG3_RS12490 and EBAPG3_RS12500 and EBAPG3_RS05730 and EBAPG3_RS12450 and EBAPG3_RS12510 and EBAPG3_RS05735 and EBAPG3_RS12485 and EBAPG3_RS05725 and EBAPG3_RS12475 and EBAPG3_RS12470 and EBAPG3_RS12455 and EBAPG3_RS05745
Subsystem: Oxidoreduction of electron transfer metabolites

1. Farnesyl diphosphate:Isopentenyl diphosphate farnesyl cistransferase, EC 2.5.1.-
   Isopentenyldiphosphate + Farnesyldiphosphate → PPi + H+ + trans,trans,cis-Geranylgeranyl diphosphate  (cytosol)
   Genes: EBAPG3_RS05450 and EBAPG3_RS12955
Subsystem: rubber biosynthesis

1. Protocatechuate:oxygen 3,4-oxidoreductase (decyclizing), EC 1.13.11.3
   O2 + Protocatechuate → 2 H+ + 3-Carboxy-cis,cis-muconate  (cytosol)
   Genes: EBAPG3_RS08580
2. 4-oxalocrotonate tautomerase, EC 5.3.2.-, 5.3.2.6
   2-Hydroxymuconate → 4-Oxalocrotonate  (cytosol)
   Genes: EBAPG3_RS09225
Subsystem: Benzoate degradation

1. (S)-3-hydroxyacyl-CoA:NAD+ oxidoreductase, EC 1.1.1.157, 1.1.1.35
   NAD + 4 H+ + (3S)-3-Hydroxyadipyl-CoA ⇌ NADH + 3-Oxoadipyl-CoA  (cytosol)
   Genes: EBAPG3_RS02375
2. L-Phenylalanine:2-oxoglutarate aminotransferase, EC 2.6.1.1, 2.6.1.5, 2.6.1.57
   2-Oxoglutarate + L-Phenylalanine ⇌ L-Glutamate + Phenylpyruvate  (cytosol)
   Genes: EBAPG3_RS06340 and EBAPG3_RS13935
Subsystem: Phenylalanine metabolism

1. rxn11040, EC 1.1.1.343, 1.1.1.44
   NAD + 6-Phospho-D-gluconate ⇌ NADH + CO2 + D-Ribulose5-phosphate  (cytosol)
   Genes: EBAPG3_RS04355 and EBAPG3_RS11030
Subsystem: heterolactic fermentation

1. F(1)-ATPase, EC 3.6.3.14, 7.1.2.2
   ADP [cytosol] + Phosphate [cytosol] + 4 H+ [extracellular space] ⇌ H2O [cytosol] + ATP [cytosol] + 3 H+ [cytosol]
   Genes: EBAPG3_RS01185 and EBAPG3_RS01190 and EBAPG3_RS01195 and EBAPG3_RS09070 and EBAPG3_RS01200 and EBAPG3_RS01205 and EBAPG3_RS09100
Subsystem: ATP biosynthesis

1. S-adenosyl-L-methionine:uroporphyrinogen-III C-methyltransferase, EC 2.1.1.107
   S-Adenosyl-L-methionine + UroporphyrinogenIII ⇌ S-Adenosyl-homocysteine + H+ + Precorrin 1  (cytosol)
   Genes: EBAPG3_RS14760
2. S-adenosyl-L-methionine:precorrin-1 C-methyltransferase, EC 2.1.1.107
   S-Adenosyl-L-methionine + Precorrin 1 ⇌ S-Adenosyl-homocysteine + Precorrin 2  (cytosol)
   Genes: EBAPG3_RS14760
Subsystem: adenosylcobalamin biosynthesis II (aerobic)

1. Acetoacetate:CoA ligase (AMP-forming), EC 6.2.1.16
   ATP + CoA + Acetoacetate → PPi + AMP + H+ + Acetoacetyl-CoA  (cytosol)
   Genes: EBAPG3_RS03090 and EBAPG3_RS02365 and EBAPG3_RS03365 and EBAPG3_RS00295
Subsystem: Butanoate metabolism

1. D-lactate dehydrogenase, EC 1.1.-.-, 1.1.2.4, 1.1.5.-
   D-Lactate + Ubiquinone-8 → Pyruvate + Ubiquinol-8  (cytosol)
   Genes: EBAPG3_RS10255
Subsystem: superpathway of methylglyoxal degradation

1. dihydronicotinamide adenine dinucleotide-coenzyme Q reductase, EC 1.6.5.2, 1.6.5.3, 1.6.5.9
   NADH + H+ + Ubiquinone-8 → NAD + Ubiquinol-8  (cytosol)
   Genes: EBAPG3_RS06230
2. fumarate reductase complex (i.e. FRD, involved in anaerobic respiration, repressed in aerobic respiration), EC 1.3.5.1, 1.3.99.1
   Succinate + Ubiquinone-8 ⇌ Fumarate + Ubiquinol-8  (cytosol)
   Genes: EBAPG3_RS06395 or (EBAPG3_RS06400 and EBAPG3_RS06405) or (EBAPG3_RS06380 and EBAPG3_RS06395)
Subsystem: aerobic respiration I (cytochrome c)

1. acetyl-CoA:acetoin O-acetyltransferase, EC 2.3.1.190
   NAD + CoA + ACTN ⇌ NADH + Acetyl-CoA + H+ + Acetaldehyde  (cytosol)
   Genes: EBAPG3_RS14415 and EBAPG3_RS14425
Subsystem: acetoin degradation

1. geranylgeranyl-diphosphate:isopentenyl-diphosphate transtransferase, EC 2.5.1.81
   Isopentenyldiphosphate + Geranylgeranyl diphosphate → PPi + H+ + pendp  (cytosol)
   Genes: EBAPG3_RS11885
Subsystem: ophiobolin F biosynthesis

1. UDP-N-acetyl-D-glucosamine:undecaprenyl-phosphate N-acetyl-D-glucosamine phosphotransferase, EC 2.7.8.33
   UDP-N-acetylglucosamine + Undecaprenylphosphate ⇌ UMP + Undecaprenyl diphospho N-acetyl-glucosamine  (cytosol)
   Genes: EBAPG3_RS05280
Subsystem: enterobacterial common antigen biosynthesis

1. PPTT, EC 2.5.1.-, 2.5.1.33
   Isopentenyldiphosphate + pendp → PPi + H+ + all-trans-Hexaprenyl diphosphate  (cytosol)
   Genes: EBAPG3_RS11885
Subsystem: Quinone Biosynthesis

1. acyl-coenzyme A ligase, EC 6.2.1.3
   ATP + CoA + ocdca → PPi + AMP + H+ + strcoa  (cytosol)
   Genes: EBAPG3_RS03090 and EBAPG3_RS02365 and EBAPG3_RS03365 and EBAPG3_RS00295
2. acyl-coenzyme A ligase, EC 6.2.1.3
   ATP + CoA + Myristic acid → PPi + AMP + H+ + Myristoyl-CoA  (cytosol)
   Genes: EBAPG3_RS03090 and EBAPG3_RS02365 and EBAPG3_RS03365 and EBAPG3_RS00295
Subsystem: long-chain fatty acid activation

1. 3-Hydroxy-2-methylpropanoate:NAD+ oxidoreductase, EC 1.1.1.31
   NAD + 3-Hydroxyisobutyrate ⇌ NADH + H+ + 3-Oxo-2-methylpropanoate  (cytosol)
   Genes: EBAPG3_RS02375
2. 3-isopropylmalate dehydrogenase
   NAD + 2-Isopropylmalate → NADH + CO2 + 4MOP  (cytosol)
Subsystem: Valine, leucine, and isoleucine metabolism

1. Succinate:(acceptor) oxidoreductase, EC 1.3.99.1
   Fumarate + FADH2 → FAD + Succinate + H+  (cytosol)
   Genes: EBAPG3_RS06405 or EBAPG3_RS06400 or (EBAPG3_RS06380 and EBAPG3_RS06395)
Subsystem: Carbon fixation pathways in prokaryotes

1. 2-Oxoglutarate dehydrogenase complex, EC 1.2.1.M9, 1.2.4.2, 1.8.1.4
   NAD + CoA + 2-Oxoglutarate ⇌ NADH + CO2 + Succinyl-CoA  (cytosol)
   Genes: EBAPG3_RS06365 or EBAPG3_RS06355 or EBAPG3_RS06360
Subsystem: superpathway of cytosolic glycolysis (plants), pyruvate dehydrogenase and TCA cycle

1. potassium transport out via proton antiport, EC 2.A.37.-.-
   H+ [extracellular space] + K+ [cytosol] ⇌ H+ [cytosol] + K+ [extracellular space]
   Genes: (EBAPG3_RS14090 and EBAPG3_RS08870) or (EBAPG3_RS08880 and EBAPG3_RS14095)
Subsystem: Channel-type facilitator

1. adenylate kinase (Inorganic triphosphate)
   AMP + Triphosphate ⇌ ADP + PPi  (cytosol)
   Genes: EBAPG3_RS05925
Subsystem: Nucleotide Metabolism

1. (S)-dihydroorotate:quinone oxidoreductase, EC 1.3.3.1, 1.3.5.2
   S-Dihydroorotate + Ubiquinone-8 → Orotate + Ubiquinol-8  (cytosol)
   Genes: EBAPG3_RS02915
Subsystem: superpathway of histidine, purine, and pyrimidine biosynthesis

1. Potassium uptake, EC 1.A.1.-.-
   K+ [extracellular space] ⇌ K+ [cytosol]
   Genes: EBAPG3_RS03315 and EBAPG3_RS09155
Subsystem: Transport, Outer Membrane Porin

1. ATP:Sedoheptulose 7-phosphate 1-phosphotransferase, EC 2.7.1.11
   ATP + Sedoheptulose7-phosphate ⇌ ADP + H+ + Sedoheptulose 1,7-bisphosphate  (cytosol)
   Genes: EBAPG3_RS05920
Subsystem: sedoheptulose bisphosphate bypass

1. glycinamide ribonucleotide transformylase, EC 2.1.2.-
   ATP + Formate + GAR → ADP + Phosphate + H+ + N-Formyl-GAR  (cytosol)
   Genes: EBAPG3_RS05310
Subsystem: superpathway of purine nucleotides de novo biosynthesis II

1. D-glucose-6-phosphate:NADP+ 1-oxidoreductase, EC 1.1.1.363, 1.1.1.49
   NADP + D-glucose-6-phosphate ⇌ NADPH + H+ + 6-phospho-D-glucono-1-5-lactone  (cytosol)
   Genes: EBAPG3_RS06390 and EBAPG3_RS04350
Subsystem: pentose phosphate pathway (oxidative branch) I

1. fatty-acid--CoA ligase (octadecenoate)
   ATP + CoA + octadecenoate → PPi + AMP + Octadecenoyl-CoA  (cytosol)
   Genes: EBAPG3_RS03090 and EBAPG3_RS02365 and EBAPG3_RS03365 and EBAPG3_RS00295
Subsystem: Fatty acid activation

1. D-arabinose-5-phosphate aldose-ketose-isomerase, EC 5.3.1.13
   D-Ribulose5-phosphate → D-Arabinose5-phosphate  (cytosol)
Subsystem: superpathway of (Kdo)2-lipid A biosynthesis

1. calcium transport in/out via proton antiporter, EC 2.A.19.-.-
   Ca2+ [extracellular space] + H+ [cytosol] → Ca2+ [cytosol] + H+ [extracellular space]
Subsystem: Transport, extracellular

1. heptosyltransferase I (LPS core synthesis), EC 2.4.-.-
   3 H+ + kdo2-lipid a + ADP-L-glycero-D-manno-heptose → ADP + heptosyl-kdo2-lipidA  (cytosol)
2. heptosyltransferase II (LPS core synthesis), EC 2.-.-.-
   ADP-L-glycero-D-manno-heptose + heptosyl-kdo2-lipidA → ADP + heptosyl-heptosyl-kdo2-lipidA  (cytosol)
Subsystem: Lipid A-core biosynthesis (E. coli K-12)

1. Fatty acid biosynthesis (n-C18:0)
   16 NADPH + 15 H+ + Acetoacetyl-ACP + 7 Malonyl-acyl-carrierprotein- → 8 H2O + 16 NADP + 7 CO2 + 7 ACP + Octadecanoyl-ACP  (cytosol)
Subsystem: Fatty acid synthesis

1. 4-methyl-2-oxopentanoate:NAD+ oxidoreductase (CoA-mehtylpropanoylating), EC 1.2.1.25
   NAD + CoA + 4MOP → NADH + CO2 + Isovaleryl-CoA  (cytosol)
Subsystem: L-leucine degradation I

1. diaminopimelate dehydrogenase
   NADPH + NH3 + 2 H+ + tetrahydrodipicolinate → NADP + meso-2,6-Diaminopimelate  (cytosol)
Subsystem: Threonine and Lysine Metabolism

1. (S)-3-methyl-2-oxopentanoate:NAD+ 2-oxidoreductase (CoA-methylbutanoylating), EC 1.2.1.-, 1.2.1.25
   NAD + CoA + 3MOP → NADH + CO2 + 2-Methylbutyryl-CoA  (cytosol)
Subsystem: L-isoleucine degradation I

1. L-Aspartate-4-semialdehyde hydro-lyase (adding pyruvate and cyclizing), EC 4.2.1.52
   Pyruvate + L-Aspartate4-semialdehyde → 2 H2O + H+ + Dihydrodipicolinate  (cytosol)
Subsystem: L-lysine biosynthesis I

1. b-ketoacyl synthetase (n-C14:0)
   12 NADPH + Acetyl-CoA + 17 H+ + 6 Malonyl-CoA → 5 H2O + 12 NADP + 7 CoA + 6 CO2 + Myristic acid  (cytosol)
Subsystem: Lipids